Inositol phosphate metabolism in an organism or community that the file does not name
Subsystem of SRR9220387.asm1 (Gibbons-Lab/2021_microbiome_course_data), a genome-scale metabolic model of an organism or community that the file does not name. It holds 3 reactions and 3 genes.
The model file names no subsystems; reactions are grouped by the subsystem or pathway that their identifiers have in BiGG, VMH, KEGG or MetaCyc, so a group may be only a fragment of its pathway.

1. Myo Inositol 1 phosphate synthase (MI1PS), EC 5.5.1.4
   D-Glucose 6-phosphate → 1D-myo-Inositol 1-phosphate  (cytosol)
   Genes: k141_89_107

2. 1D-myo-inositol-3-phosphate lyase (isomerizing) (MI3PS), EC 5.5.1.4
   D-Glucose 6-phosphate ⇌ 1D-myo-Inositol 3-phosphate  (cytosol)

3. 1D-myo-Inositol 3-phosphate phosphohydrolase (MI3PP), EC 3.1.3.25
   H2O + 1D-myo-Inositol 3-phosphate → Myo-Inositol + Phosphate  (cytosol)
   Genes: k141_2_170 or k141_89_257

Genes: k141_89_107, k141_2_170, k141_89_257